sucrose biosynthesis III in an organism or community that the file does not name
Subsystem of Coproplasma_avistercoris_corn_gapFilled_adapted (ParkinsonLab/Chicken_microbiome), a genome-scale metabolic model of an organism or community that the file does not name. It holds 4 reactions and 1 gene.

reaction | equation | compartment | EC | gene rule | PMID
rxn00558_c0: D-glucose-6-phosphate aldose-ketose-isomerase | D-glucose-6-phosphate <-> D-fructose-6-phosphate | cytosol | 5.3.1.9 | k141_691_5451_4084 | -
rxn02380_c0: beta-D-Glucose 6-phosphate ketol-isomerase | beta-D-Glucose 6-phosphate <-> D-fructose-6-phosphate | cytosol | 5.3.1.9 | k141_691_5451_4084 | -
rxn01977_c0: alpha-D-Glucose 6-phosphate ketol-isomerase | D-glucose-6-phosphate <-> beta-D-Glucose 6-phosphate | cytosol | 5.3.1.9 | k141_691_5451_4084 | -
rxn15364_c0: alpha-D-Glucose 6-phosphate ketol-isomerase | 6-O-phosphonato-alpha-D-glucopyranose <-> 6-O-phosphonato-beta-D-fructofuranose | cytosol | 5.3.1.9 | k141_691_5451_4084 | -